Reactions with no subsystem in Komagataella phaffii GS115 (part 36 of 128)
Subsystem of modelPP_Humantransferin (edkerk/pcSecYeastSpecies), a genome-scale metabolic model of Komagataella phaffii GS115. It holds 18083 reactions and 849 genes.

6146. PAS chr3 0022 OG M1 M8 GLNG Golgi N linked glycosylation II sec Mnn2pB complex (PAS_chr3_0022_GLNG_Golgi_N_linked_glycosylation_II_sec_Mnn2pB_complex)
   0.4 GDP-D-mannose + PAS_chr3_0022_OG_M1_M8_GNG_G3 → 0.4 GDP + PAS_chr3_0022_OG_M1_M8_GNG_G4  (Golgi)

6147. PAS chr3 0022 OG M1 M8 GLNG Golgi N linked glycosylation II sec Mnn2pC complex (PAS_chr3_0022_GLNG_Golgi_N_linked_glycosylation_II_sec_Mnn2pC_complex)
   0.4 GDP-D-mannose + PAS_chr3_0022_OG_M1_M8_GNG_G3 → 0.4 GDP + PAS_chr3_0022_OG_M1_M8_GNG_G4  (Golgi)

6148. PAS_chr3_0024_degradation_misfolding_c
   PAS_chr3_0024_misfolding → PAS_chr3_0024_subunit  (cytoplasm)

6149. r_PAS_chr3_0024_subunit_degradation
   860 H2O + 860 ATP + PAS_chr3_0024_subunit → 860 H+ + 860 Phosphate + 13 L-Glutamine + 30 L-Glutamate + 860 ADP + 21 L-Methionine + 56 L-Serine + 50 L-Alanine + 18 L-Aspartate + 57 Glycine + 20 L-Asparagine + 19 L-Arginine + 15 L-Tryptophan + 42 L-Phenylalanine + 26 L-Lysine + 33 L-Tyrosine + 44 L-Threonine + 12 L-Cysteine + 70 L-Leucine + 9 L-Histidine + 52 L-Valine + 21 L-Proline + 55 L-Isoleucine  (cytoplasm)

6150. PAS chr3 0024 M8 GLNG Golgi N linked glycosylation I sec Och1p complex (PAS_chr3_0024_GLNG_Golgi_N_linked_glycosylation_I_sec_Och1p_complex)
   2 GDP-D-mannose + PAS_chr3_0024_M8 → 2 GDP + PAS_chr3_0024_M8_GNG_G1  (Golgi)

6151. PAS chr3 0024 M8 GLNG Golgi N linked glycosylation II sec MPOLI complex (PAS_chr3_0024_GLNG_Golgi_N_linked_glycosylation_II_sec_MPOLI_complex)
   3.6 GDP-D-mannose + PAS_chr3_0024_M8_GNG_G1 → 3.6 GDP + PAS_chr3_0024_M8_GNG_G2  (Golgi)

6152. PAS chr3 0024 M8 GLNG Golgi N linked glycosylation III sec MPoLII complex (PAS_chr3_0024_GLNG_Golgi_N_linked_glycosylation_III_sec_MPoLII_complex)
   12 GDP-D-mannose + PAS_chr3_0024_M8_GNG_G2 → 12 GDP + PAS_chr3_0024_M8_GNG_G3  (Golgi)

6153. PAS chr3 0024 M8 GLNG Golgi N linked glycosylation II sec Mnn2pA complex (PAS_chr3_0024_GLNG_Golgi_N_linked_glycosylation_II_sec_Mnn2pA_complex)
   0.4 GDP-D-mannose + PAS_chr3_0024_M8_GNG_G3 → 0.4 GDP + PAS_chr3_0024_M8_GNG_G4  (Golgi)

6154. PAS_chr3_0024_M8_GNG_G4 Mature (PAS_chr3_0024_Mature)
   PAS_chr3_0024_M8_GNG_G4 → PAS_chr3_0024_M8_GNG_G4_mature  (Golgi)

6155. PAS chr3 0024 M8 GLNG Golgi N linked glycosylation II sec Mnn2pB complex (PAS_chr3_0024_GLNG_Golgi_N_linked_glycosylation_II_sec_Mnn2pB_complex)
   0.4 GDP-D-mannose + PAS_chr3_0024_M8_GNG_G3 → 0.4 GDP + PAS_chr3_0024_M8_GNG_G4  (Golgi)

6156. PAS chr3 0024 M8 GLNG Golgi N linked glycosylation II sec Mnn2pC complex (PAS_chr3_0024_GLNG_Golgi_N_linked_glycosylation_II_sec_Mnn2pC_complex)
   0.4 GDP-D-mannose + PAS_chr3_0024_M8_GNG_G3 → 0.4 GDP + PAS_chr3_0024_M8_GNG_G4  (Golgi)

6157. PAS_chr3_0036_degradation_misfolding_c
   PAS_chr3_0036_misfolding → PAS_chr3_0036_subunit  (cytoplasm)

6158. r_PAS_chr3_0036_subunit_degradation
   335 H2O + 335 ATP + PAS_chr3_0036_subunit → 335 H+ + 335 Phosphate + 10 L-Glutamine + 15 L-Glutamate + 335 ADP + 6 L-Methionine + 22 L-Serine + 24 L-Alanine + 3 L-Aspartate + 25 Glycine + 6 L-Asparagine + 11 L-Arginine + 5 L-Tryptophan + 15 L-Phenylalanine + 17 L-Lysine + 9 L-Tyrosine + 17 L-Threonine + 3 L-Cysteine + 28 L-Leucine + 3 L-Histidine + 17 L-Valine + 9 L-Proline + 14 L-Isoleucine  (cytoplasm)

6159. PAS chr3 0036 M8 GLNG Golgi N linked glycosylation I sec Och1p complex (PAS_chr3_0036_GLNG_Golgi_N_linked_glycosylation_I_sec_Och1p_complex)
   2 GDP-D-mannose + PAS_chr3_0036_M8 → 2 GDP + PAS_chr3_0036_M8_GNG_G1  (Golgi)

6160. PAS chr3 0036 M8 GLNG Golgi N linked glycosylation II sec MPOLI complex (PAS_chr3_0036_GLNG_Golgi_N_linked_glycosylation_II_sec_MPOLI_complex)
   3.6 GDP-D-mannose + PAS_chr3_0036_M8_GNG_G1 → 3.6 GDP + PAS_chr3_0036_M8_GNG_G2  (Golgi)

6161. PAS chr3 0036 M8 GLNG Golgi N linked glycosylation III sec MPoLII complex (PAS_chr3_0036_GLNG_Golgi_N_linked_glycosylation_III_sec_MPoLII_complex)
   12 GDP-D-mannose + PAS_chr3_0036_M8_GNG_G2 → 12 GDP + PAS_chr3_0036_M8_GNG_G3  (Golgi)

6162. PAS chr3 0036 M8 GLNG Golgi N linked glycosylation II sec Mnn2pA complex (PAS_chr3_0036_GLNG_Golgi_N_linked_glycosylation_II_sec_Mnn2pA_complex)
   0.4 GDP-D-mannose + PAS_chr3_0036_M8_GNG_G3 → 0.4 GDP + PAS_chr3_0036_M8_GNG_G4  (Golgi)

6163. PAS_chr3_0036_M8_GNG_G4 Mature (PAS_chr3_0036_Mature)
   PAS_chr3_0036_M8_GNG_G4 → PAS_chr3_0036_M8_GNG_G4_mature  (Golgi)

6164. PAS chr3 0036 M8 GLNG Golgi N linked glycosylation II sec Mnn2pB complex (PAS_chr3_0036_GLNG_Golgi_N_linked_glycosylation_II_sec_Mnn2pB_complex)
   0.4 GDP-D-mannose + PAS_chr3_0036_M8_GNG_G3 → 0.4 GDP + PAS_chr3_0036_M8_GNG_G4  (Golgi)

6165. PAS chr3 0036 M8 GLNG Golgi N linked glycosylation II sec Mnn2pC complex (PAS_chr3_0036_GLNG_Golgi_N_linked_glycosylation_II_sec_Mnn2pC_complex)
   0.4 GDP-D-mannose + PAS_chr3_0036_M8_GNG_G3 → 0.4 GDP + PAS_chr3_0036_M8_GNG_G4  (Golgi)

6166. PAS_chr3_0037 folding into m (PAS_chr3_0037_folding_m)
   PAS_chr3_0037_peptide → PAS_chr3_0037_folding  (mitochondrion)

6167. PAS_chr3_0037 Misfolding (PAS_chr3_0037_misfold_m)
   PAS_chr3_0037_folding → PAS_chr3_0037_misfolding  (mitochondrion)

6168. PAS_chr3_0037 Misfolding (PAS_chr3_0037_degradation_misfolding_m)
   PAS_chr3_0037_misfolding → PAS_chr3_0037_subunit  (mitochondrion)

6169. PAS chr3 0040 ERAD misfold sec Kar2p complex (PAS_chr3_0040_misfold_ERAD_sec_Kar2p_complex)
   7 ATP + 7 H2O + PAS_chr3_0040 → 7 ADP + 7 Phosphate + 7 H+ + PAS_chr3_0040_misf  (endoplasmic reticulum)

6170. PAS_chr3_0040_ERAD2B
   PAS_chr3_0040_misf → PAS_chr3_0040_misf_G1  (endoplasmic reticulum)

6171. PAS_chr3_0040_ER no real function3 (PAS_chr3_0040_ERAD3B)
   PAS_chr3_0040_misf_G1 → PAS_chr3_0040_misf_G2  (endoplasmic reticulum)

6172. PAS_chr3_0040_ER no real function4 (PAS_chr3_0040_ERAD4B)
   PAS_chr3_0040_misf_G2 → PAS_chr3_0040_misf_G3  (endoplasmic reticulum)

6173. PAS chr3 0040 GPImisfoldII (PAS_chr3_0040_ERAD5B)
   PAS_chr3_0040_misf_G3 → PAS_chr3_0040_misf_G4  (endoplasmic reticulum)

6174. PAS_chr3_0040_Survaliancecplx formation of misfoled protein_Yos9p_Hrd3p_Hrd1p_Usa1p_Der1p (PAS_chr3_0040_ERADL_sec_Ubc6p_Ubc7p_Yos9p_Hrd1p_Hrd3p_Der1p_Usa1p_complex)
   PAS_chr3_0040_misf_G4 → PAS_chr3_0040_misf_G5  (endoplasmic reticulum)

6175. PAS_chr3_0040_cycle_accumulation
   PAS_chr3_0040_misf → PAS_chr3_0040_misf2  (endoplasmic reticulum)

6176. PAS chr3 0040 cycle accumulation sec acc kar2p complex (PAS_chr3_0040_cycle_accumulation_sec_acc_Kar2p_complex)
   70 ATP + 70 H2O + PAS_chr3_0040_misf2 → 70 ADP + 70 Phosphate + 70 H+ + PAS_chr3_0040_misfolding_acc  (endoplasmic reticulum)

6177. PAS chr3 0040 ERAD sec Dsk2p Rad23p Uba1p complex (PAS_chr3_0040_ERAD7C_sec_Dsk2p_Rad23p_Uba1p_complex)
   PAS_chr3_0040_misf_G6 → PAS_chr3_0040_misfolding  (cytoplasm)

6178. PAS_chr3_0040_degradation_misfolding_c
   PAS_chr3_0040_misfolding → PAS_chr3_0040_subunit  (cytoplasm)

6179. r_PAS_chr3_0040_subunit_degradation
   354 H2O + 354 ATP + PAS_chr3_0040_subunit → 354 H+ + 354 Phosphate + 10 L-Glutamine + 12 L-Glutamate + 354 ADP + 6 L-Methionine + 18 L-Serine + 17 L-Alanine + 8 L-Aspartate + 26 Glycine + 10 L-Asparagine + 11 L-Arginine + 5 L-Tryptophan + 14 L-Phenylalanine + 20 L-Lysine + 9 L-Tyrosine + 21 L-Threonine + 2 L-Cysteine + 29 L-Leucine + L-Histidine + 30 L-Valine + 11 L-Proline + 14 L-Isoleucine  (cytoplasm)

6180. PAS_chr3_0040_s_COPII_normal_ERGL1A_sec_Sec12p_Sar1p_Sec23p_Sec24p_Erv29p_Bet1p_Bos1p_complex Pre budding complex forming for soluble proteins (PAS_chr3_0040_COPII_normal_ERGL1A_sec_Sec12p_Sar1p_Sec23p_Sec24p_Erv29p_Bet1p_Bos1p_complex)
   H2O + GTP + PAS_chr3_0040 → Phosphate + H+ + GDP + PAS_chr3_0040_COP_coated  (endoplasmic reticulum)

6181. PAS_chr3_0040_s_COPII_normal_ERGL1A_sec_Sec12p_Sar1p_Shl23p_Lst1p_Erv29p_Bet1p_Bos1p_complex Pre budding complex forming for soluble proteins (PAS_chr3_0040_COPII_normal_ERGL1A_sec_Sec12p_Sar1p_Shl23p_Lst1p_Erv29p_Bet1p_Bos1p_complex)
   H2O + GTP + PAS_chr3_0040 → Phosphate + H+ + GDP + PAS_chr3_0040_COP_coated  (endoplasmic reticulum)

6182. PAS_chr3_0040 Mature (PAS_chr3_0040_Mature)
   PAS_chr3_0040 → PAS_chr3_0040_mature  (Golgi)

6183. PAS_chr3_0053_degradation_misfolding_c
   PAS_chr3_0053_misfolding → PAS_chr3_0053_subunit  (cytoplasm)

6184. r_PAS_chr3_0053_subunit_degradation
   380 H2O + 380 ATP + PAS_chr3_0053_subunit → 380 H+ + 380 Phosphate + 9 L-Glutamine + 15 L-Glutamate + 380 ADP + 6 L-Methionine + 11 L-Serine + 28 L-Alanine + 9 L-Aspartate + 12 Glycine + 6 L-Asparagine + 10 L-Arginine + 14 L-Tryptophan + 27 L-Phenylalanine + 20 L-Lysine + 16 L-Tyrosine + 16 L-Threonine + 4 L-Cysteine + 31 L-Leucine + 19 L-Histidine + 12 L-Valine + 15 L-Proline + 14 L-Isoleucine  (cytoplasm)

6185. PAS chr3 0053 OG M1 M8 GLNG Golgi N linked glycosylation I sec Och1p complex (PAS_chr3_0053_GLNG_Golgi_N_linked_glycosylation_I_sec_Och1p_complex)
   GDP-D-mannose + PAS_chr3_0053_OG_M1_M8 → GDP + PAS_chr3_0053_OG_M1_M8_GNG_G1  (Golgi)

6186. PAS chr3 0053 OG M1 M8 GLNG Golgi N linked glycosylation II sec MPOLI complex (PAS_chr3_0053_GLNG_Golgi_N_linked_glycosylation_II_sec_MPOLI_complex)
   1.8 GDP-D-mannose + PAS_chr3_0053_OG_M1_M8_GNG_G1 → 1.8 GDP + PAS_chr3_0053_OG_M1_M8_GNG_G2  (Golgi)

6187. PAS chr3 0053 OG M1 M8 GLNG Golgi N linked glycosylation III sec MPoLII complex (PAS_chr3_0053_GLNG_Golgi_N_linked_glycosylation_III_sec_MPoLII_complex)
   6 GDP-D-mannose + PAS_chr3_0053_OG_M1_M8_GNG_G2 → 6 GDP + PAS_chr3_0053_OG_M1_M8_GNG_G3  (Golgi)

6188. PAS chr3 0053 OG M1 M8 GLNG Golgi N linked glycosylation II sec Mnn2pA complex (PAS_chr3_0053_GLNG_Golgi_N_linked_glycosylation_II_sec_Mnn2pA_complex)
   0.2 GDP-D-mannose + PAS_chr3_0053_OG_M1_M8_GNG_G3 → 0.2 GDP + PAS_chr3_0053_OG_M1_M8_GNG_G4  (Golgi)

6189. PAS chr3 0053 OG M1 M8 GNG G4 GLOG Golgi O linked manosylation I sec KTR complex (PAS_chr3_0053_GLOG_Golgi_O_linked_manosylation_I_sec_KTR_complex)
   2 GDP-D-mannose + PAS_chr3_0053_OG_M1_M8_GNG_G4 → 2 GDP + PAS_chr3_0053_OG_M1_M8_GNG_G4_GOG_G1  (Golgi)

6190. PAS_chr3_0053_OG_M1_M8_GNG_G4_GOG_G1 Mature (PAS_chr3_0053_Mature)
   PAS_chr3_0053_OG_M1_M8_GNG_G4_GOG_G1 → PAS_chr3_0053_OG_M1_M8_GNG_G4_GOG_G1_mature  (Golgi)

6191. PAS chr3 0053 OG M1 M8 GLNG Golgi N linked glycosylation II sec Mnn2pB complex (PAS_chr3_0053_GLNG_Golgi_N_linked_glycosylation_II_sec_Mnn2pB_complex)
   0.2 GDP-D-mannose + PAS_chr3_0053_OG_M1_M8_GNG_G3 → 0.2 GDP + PAS_chr3_0053_OG_M1_M8_GNG_G4  (Golgi)

6192. PAS chr3 0053 OG M1 M8 GLNG Golgi N linked glycosylation II sec Mnn2pC complex (PAS_chr3_0053_GLNG_Golgi_N_linked_glycosylation_II_sec_Mnn2pC_complex)
   0.2 GDP-D-mannose + PAS_chr3_0053_OG_M1_M8_GNG_G3 → 0.2 GDP + PAS_chr3_0053_OG_M1_M8_GNG_G4  (Golgi)

6193. PAS_chr3_0053_OG_M1_M8_GNG_G4_GOG_G1_mature_GLER3_final demand (PAS_chr3_0053_GLER3_Final_demand)
   PAS_chr3_0053_mature → PAS_chr3_0053_folding  (endoplasmic reticulum)

6194. PAS_chr3_0058 folding into m (PAS_chr3_0058_folding_m)
   PAS_chr3_0058_peptide → PAS_chr3_0058_folding  (mitochondrion)

6195. PAS_chr3_0058 Misfolding (PAS_chr3_0058_misfold_m)
   PAS_chr3_0058_folding → PAS_chr3_0058_misfolding  (mitochondrion)

6196. PAS_chr3_0058 Misfolding (PAS_chr3_0058_degradation_misfolding_m)
   PAS_chr3_0058_misfolding → PAS_chr3_0058_subunit  (mitochondrion)

6197. PAS_chr3_0059 folding into m (PAS_chr3_0059_folding_m)
   PAS_chr3_0059_peptide → PAS_chr3_0059_folding  (mitochondrion)

6198. PAS_chr3_0059 Misfolding (PAS_chr3_0059_misfold_m)
   PAS_chr3_0059_folding → PAS_chr3_0059_misfolding  (mitochondrion)

6199. PAS_chr3_0059 Misfolding (PAS_chr3_0059_degradation_misfolding_m)
   PAS_chr3_0059_misfolding → PAS_chr3_0059_subunit  (mitochondrion)

6200. PAS_chr3_0069 folding into m (PAS_chr3_0069_folding_m)
   PAS_chr3_0069_peptide → PAS_chr3_0069_folding  (mitochondrion)

6201. PAS_chr3_0069 Misfolding (PAS_chr3_0069_misfold_m)
   PAS_chr3_0069_folding → PAS_chr3_0069_misfolding  (mitochondrion)

6202. PAS_chr3_0069 Misfolding (PAS_chr3_0069_degradation_misfolding_m)
   PAS_chr3_0069_misfolding → PAS_chr3_0069_subunit  (mitochondrion)

6203. PAS chr3 0072 ERAD misfold sec Kar2p complex (PAS_chr3_0072_misfold_ERAD_sec_Kar2p_complex)
   7 ATP + 7 H2O + PAS_chr3_0072 → 7 ADP + 7 Phosphate + 7 H+ + PAS_chr3_0072_misf  (endoplasmic reticulum)

6204. PAS_chr3_0072_ERAD2B
   PAS_chr3_0072_misf → PAS_chr3_0072_misf_G1  (endoplasmic reticulum)

6205. PAS_chr3_0072_ER no real function3 (PAS_chr3_0072_ERAD3B)
   PAS_chr3_0072_misf_G1 → PAS_chr3_0072_misf_G2  (endoplasmic reticulum)

6206. PAS_chr3_0072_ER no real function4 (PAS_chr3_0072_ERAD4B)
   PAS_chr3_0072_misf_G2 → PAS_chr3_0072_misf_G3  (endoplasmic reticulum)

6207. PAS chr3 0072 GPImisfoldII (PAS_chr3_0072_ERAD5B)
   PAS_chr3_0072_misf_G3 → PAS_chr3_0072_misf_G4  (endoplasmic reticulum)

6208. PAS chr3 0072 sec Ubc6p Ubc7p Hrd1p Hrd3p Der1p complex (PAS_chr3_0072_ERADM_sec_Ubc6p_Ubc7p_Hrd1p_Hrd3p_Der1p_complex)
   PAS_chr3_0072_misf_G4 → PAS_chr3_0072_misf_G5  (endoplasmic reticulum)

6209. PAS_chr3_0072_ERADM2_sec_Ubc6p_Ubc7p_Doa10p_complex
   PAS_chr3_0072_misf_G4 → PAS_chr3_0072_misf_G5  (endoplasmic reticulum)

6210. PAS_chr3_0072_cycle_accumulation
   PAS_chr3_0072_misf → PAS_chr3_0072_misf2  (endoplasmic reticulum)

6211. PAS chr3 0072 cycle accumulation sec acc kar2p complex (PAS_chr3_0072_cycle_accumulation_sec_acc_Kar2p_complex)
   70 ATP + 70 H2O + PAS_chr3_0072_misf2 → 70 ADP + 70 Phosphate + 70 H+ + PAS_chr3_0072_misfolding_acc  (endoplasmic reticulum)

6212. PAS chr3 0072 ERAD sec Dsk2p Rad23p Uba1p complex (PAS_chr3_0072_ERAD7C_sec_Dsk2p_Rad23p_Uba1p_complex)
   PAS_chr3_0072_misf_G6 → PAS_chr3_0072_misfolding  (cytoplasm)

6213. PAS_chr3_0072_degradation_misfolding_c
   PAS_chr3_0072_misfolding → PAS_chr3_0072_subunit  (cytoplasm)

6214. r_PAS_chr3_0072_subunit_degradation
   361 H2O + 361 ATP + PAS_chr3_0072_subunit → 361 H+ + 361 Phosphate + 7 L-Glutamine + 10 L-Glutamate + 361 ADP + 4 L-Methionine + 31 L-Serine + 15 L-Alanine + 13 L-Aspartate + 13 Glycine + 13 L-Asparagine + 9 L-Arginine + 5 L-Tryptophan + 17 L-Phenylalanine + 15 L-Lysine + 13 L-Tyrosine + 16 L-Threonine + 4 L-Cysteine + 40 L-Leucine + 6 L-Histidine + 26 L-Valine + 9 L-Proline + 13 L-Isoleucine  (cytoplasm)

6215. PAS_chr3_0072_COPII_TransM_ERGL1B_sec_Sec12p_Sar1p_Sec23p_Sec24p_Bet1p_Bos1p_complex Pre budding complex forming for soluble proteins (PAS_chr3_0072_COPII_TransM_ERGL1B_sec_Sec12p_Sar1p_Sec23p_Sec24p_Bet1p_Bos1p_complex)
   H2O + GTP + PAS_chr3_0072 → Phosphate + H+ + GDP + PAS_chr3_0072_COP_coated  (endoplasmic reticulum)

6216. PAS_chr3_0072_COPII_TransM_ERGL1B_sec_Sec12p_Sar1p_Shl23p_Lst1p_Bet1p_Bos1p_complex Pre budding complex forming for soluble proteins (PAS_chr3_0072_COPII_TransM_ERGL1B_sec_Sec12p_Sar1p_Shl23p_Lst1p_Bet1p_Bos1p_complex)
   H2O + GTP + PAS_chr3_0072 → Phosphate + H+ + GDP + PAS_chr3_0072_COP_coated  (endoplasmic reticulum)

6217. PAS_chr3_0072 Mature (PAS_chr3_0072_Mature)
   PAS_chr3_0072 → PAS_chr3_0072_mature  (Golgi)

6218. PAS_chr3_0073_degradation_misfolding_c
   PAS_chr3_0073_misfolding → PAS_chr3_0073_subunit  (cytoplasm)

6219. r_PAS_chr3_0073_subunit_degradation
   960 H2O + 960 ATP + PAS_chr3_0073_subunit → 960 H+ + 960 Phosphate + 24 L-Glutamine + 54 L-Glutamate + 960 ADP + 13 L-Methionine + 74 L-Serine + 48 L-Alanine + 40 L-Aspartate + 41 Glycine + 26 L-Asparagine + 51 L-Arginine + 5 L-Tryptophan + 39 L-Phenylalanine + 53 L-Lysine + 23 L-Tyrosine + 37 L-Threonine + 7 L-Cysteine + 67 L-Leucine + 13 L-Histidine + 44 L-Valine + 30 L-Proline + 51 L-Isoleucine  (cytoplasm)

6220. PAS chr3 0073 OG M1 GLOG Golgi O linked manosylation I sec KTR complex (PAS_chr3_0073_GLOG_Golgi_O_linked_manosylation_I_sec_KTR_complex)
   2 GDP-D-mannose + PAS_chr3_0073_OG_M1 → 2 GDP + PAS_chr3_0073_OG_M1_GOG_G1  (Golgi)

6221. PAS_chr3_0073_OG_M1_GOG_G1 Mature (PAS_chr3_0073_Mature)
   PAS_chr3_0073_OG_M1_GOG_G1 → PAS_chr3_0073_OG_M1_GOG_G1_mature  (Golgi)

6222. PAS_chr3_0099_degradation_misfolding_c
   PAS_chr3_0099_misfolding → PAS_chr3_0099_subunit  (cytoplasm)

6223. r_PAS_chr3_0099_subunit_degradation
   474 H2O + 474 ATP + PAS_chr3_0099_subunit → 474 H+ + 474 Phosphate + 12 L-Glutamine + 19 L-Glutamate + 474 ADP + 6 L-Methionine + 37 L-Serine + 27 L-Alanine + 12 L-Aspartate + 25 Glycine + 18 L-Asparagine + 16 L-Arginine + 2 L-Tryptophan + 15 L-Phenylalanine + 27 L-Lysine + 13 L-Tyrosine + 26 L-Threonine + 45 L-Leucine + 3 L-Histidine + 23 L-Valine + 15 L-Proline + 25 L-Isoleucine  (cytoplasm)

6224. PAS chr3 0099 OG M1 GLOG Golgi O linked manosylation I sec KTR complex (PAS_chr3_0099_GLOG_Golgi_O_linked_manosylation_I_sec_KTR_complex)
   4 GDP-D-mannose + PAS_chr3_0099_OG_M1 → 4 GDP + PAS_chr3_0099_OG_M1_GOG_G1  (Golgi)

6225. PAS_chr3_0099_OG_M1_GOG_G1 Mature (PAS_chr3_0099_Mature)
   PAS_chr3_0099_OG_M1_GOG_G1 → PAS_chr3_0099_OG_M1_GOG_G1_mature  (Golgi)

6226. PAS_chr3_0100 folding into m (PAS_chr3_0100_folding_m)
   PAS_chr3_0100_peptide → PAS_chr3_0100_folding  (mitochondrion)

6227. PAS_chr3_0100 Misfolding (PAS_chr3_0100_misfold_m)
   PAS_chr3_0100_folding → PAS_chr3_0100_misfolding  (mitochondrion)

6228. PAS_chr3_0100 Misfolding (PAS_chr3_0100_degradation_misfolding_m)
   PAS_chr3_0100_misfolding → PAS_chr3_0100_subunit  (mitochondrion)

6229. PAS_chr3_0104 folding into m (PAS_chr3_0104_folding_m)
   PAS_chr3_0104_peptide → PAS_chr3_0104_folding  (mitochondrion)

6230. PAS_chr3_0104 Misfolding (PAS_chr3_0104_misfold_m)
   PAS_chr3_0104_folding → PAS_chr3_0104_misfolding  (mitochondrion)

6231. PAS_chr3_0104 Misfolding (PAS_chr3_0104_degradation_misfolding_m)
   PAS_chr3_0104_misfolding → PAS_chr3_0104_subunit  (mitochondrion)

6232. PAS_chr3_0107_degradation_misfolding_c
   PAS_chr3_0107_misfolding → PAS_chr3_0107_subunit  (cytoplasm)

6233. r_PAS_chr3_0107_subunit_degradation
   614 H2O + 614 ATP + PAS_chr3_0107_subunit → 614 H+ + 614 Phosphate + 22 L-Glutamine + 25 L-Glutamate + 614 ADP + 13 L-Methionine + 42 L-Serine + 25 L-Alanine + 30 L-Aspartate + 30 Glycine + 23 L-Asparagine + 12 L-Arginine + 8 L-Tryptophan + 27 L-Phenylalanine + 39 L-Lysine + 27 L-Tyrosine + 26 L-Threonine + 4 L-Cysteine + 47 L-Leucine + 8 L-Histidine + 28 L-Valine + 24 L-Proline + 14 L-Isoleucine  (cytoplasm)

6234. PAS chr3 0107 OG M1 GLOG Golgi O linked manosylation I sec KTR complex (PAS_chr3_0107_GLOG_Golgi_O_linked_manosylation_I_sec_KTR_complex)
   2 GDP-D-mannose + PAS_chr3_0107_OG_M1 → 2 GDP + PAS_chr3_0107_OG_M1_GOG_G1  (Golgi)

6235. PAS_chr3_0107_OG_M1_GOG_G1 Mature (PAS_chr3_0107_Mature)
   PAS_chr3_0107_OG_M1_GOG_G1 → PAS_chr3_0107_OG_M1_GOG_G1_mature  (Golgi)

6236. PAS_chr3_0124_degradation_misfolding_c
   PAS_chr3_0124_misfolding → PAS_chr3_0124_subunit  (cytoplasm)

6237. r_PAS_chr3_0124_subunit_degradation
   612 H2O + 612 ATP + PAS_chr3_0124_subunit → 612 H+ + 612 Phosphate + 11 L-Glutamine + 26 L-Glutamate + 612 ADP + 10 L-Methionine + 24 L-Serine + 33 L-Alanine + 33 L-Aspartate + 31 Glycine + 21 L-Asparagine + 22 L-Arginine + 5 L-Tryptophan + 19 L-Phenylalanine + 32 L-Lysine + 21 L-Tyrosine + 20 L-Threonine + 8 L-Cysteine + 60 L-Leucine + 9 L-Histidine + 35 L-Valine + 22 L-Proline + 30 L-Isoleucine  (cytoplasm)

6238. PAS chr3 0124 OG M1 M8 GLNG Golgi N linked glycosylation I sec Och1p complex (PAS_chr3_0124_GLNG_Golgi_N_linked_glycosylation_I_sec_Och1p_complex)
   2 GDP-D-mannose + PAS_chr3_0124_OG_M1_M8 → 2 GDP + PAS_chr3_0124_OG_M1_M8_GNG_G1  (Golgi)

6239. PAS chr3 0124 OG M1 M8 GLNG Golgi N linked glycosylation II sec MPOLI complex (PAS_chr3_0124_GLNG_Golgi_N_linked_glycosylation_II_sec_MPOLI_complex)
   3.6 GDP-D-mannose + PAS_chr3_0124_OG_M1_M8_GNG_G1 → 3.6 GDP + PAS_chr3_0124_OG_M1_M8_GNG_G2  (Golgi)

6240. PAS chr3 0124 OG M1 M8 GLNG Golgi N linked glycosylation III sec MPoLII complex (PAS_chr3_0124_GLNG_Golgi_N_linked_glycosylation_III_sec_MPoLII_complex)
   12 GDP-D-mannose + PAS_chr3_0124_OG_M1_M8_GNG_G2 → 12 GDP + PAS_chr3_0124_OG_M1_M8_GNG_G3  (Golgi)

6241. PAS chr3 0124 OG M1 M8 GLNG Golgi N linked glycosylation II sec Mnn2pA complex (PAS_chr3_0124_GLNG_Golgi_N_linked_glycosylation_II_sec_Mnn2pA_complex)
   0.4 GDP-D-mannose + PAS_chr3_0124_OG_M1_M8_GNG_G3 → 0.4 GDP + PAS_chr3_0124_OG_M1_M8_GNG_G4  (Golgi)

6242. PAS chr3 0124 OG M1 M8 GNG G4 GLOG Golgi O linked manosylation I sec KTR complex (PAS_chr3_0124_GLOG_Golgi_O_linked_manosylation_I_sec_KTR_complex)
   2 GDP-D-mannose + PAS_chr3_0124_OG_M1_M8_GNG_G4 → 2 GDP + PAS_chr3_0124_OG_M1_M8_GNG_G4_GOG_G1  (Golgi)

6243. PAS_chr3_0124_OG_M1_M8_GNG_G4_GOG_G1 Mature (PAS_chr3_0124_Mature)
   PAS_chr3_0124_OG_M1_M8_GNG_G4_GOG_G1 → PAS_chr3_0124_OG_M1_M8_GNG_G4_GOG_G1_mature  (Golgi)

6244. PAS chr3 0124 OG M1 M8 GLNG Golgi N linked glycosylation II sec Mnn2pB complex (PAS_chr3_0124_GLNG_Golgi_N_linked_glycosylation_II_sec_Mnn2pB_complex)
   0.4 GDP-D-mannose + PAS_chr3_0124_OG_M1_M8_GNG_G3 → 0.4 GDP + PAS_chr3_0124_OG_M1_M8_GNG_G4  (Golgi)

6245. PAS chr3 0124 OG M1 M8 GLNG Golgi N linked glycosylation II sec Mnn2pC complex (PAS_chr3_0124_GLNG_Golgi_N_linked_glycosylation_II_sec_Mnn2pC_complex)
   0.4 GDP-D-mannose + PAS_chr3_0124_OG_M1_M8_GNG_G3 → 0.4 GDP + PAS_chr3_0124_OG_M1_M8_GNG_G4  (Golgi)

6246. PAS_chr3_0141 folding into vm (PAS_chr3_0141_folding_vm)
   PAS_chr3_0141_peptide → PAS_chr3_0141_folding  (vacuolar membrane)

6247. PAS_chr3_0141 Misfolding (PAS_chr3_0141_misfold_vm)
   PAS_chr3_0141_folding → PAS_chr3_0141_misfolding  (vacuolar membrane)

6248. PAS_chr3_0141 Misfolding (PAS_chr3_0141_degradation_misfolding_vm)
   PAS_chr3_0141_misfolding → PAS_chr3_0141_subunit  (vacuolar membrane)

6249. PAS_chr3_0157 folding into n (PAS_chr3_0157_folding_n)
   PAS_chr3_0157_peptide → PAS_chr3_0157_folding  (nucleus)

6250. PAS_chr3_0157 Misfolding (PAS_chr3_0157_misfold_n)
   PAS_chr3_0157_folding → PAS_chr3_0157_misfolding  (nucleus)

6251. PAS_chr3_0157 Misfolding (PAS_chr3_0157_degradation_misfolding_n)
   PAS_chr3_0157_misfolding → PAS_chr3_0157_subunit  (nucleus)

6252. PAS_chr3_0169 folding into m (PAS_chr3_0169_folding_m)
   PAS_chr3_0169_peptide → PAS_chr3_0169_folding  (mitochondrion)

6253. PAS_chr3_0169 Misfolding (PAS_chr3_0169_misfold_m)
   PAS_chr3_0169_folding → PAS_chr3_0169_misfolding  (mitochondrion)

6254. PAS_chr3_0169 Misfolding (PAS_chr3_0169_degradation_misfolding_m)
   PAS_chr3_0169_misfolding → PAS_chr3_0169_subunit  (mitochondrion)

6255. PAS_chr3_0176 folding into m (PAS_chr3_0176_folding_m)
   PAS_chr3_0176_peptide → PAS_chr3_0176_folding  (mitochondrion)

6256. PAS_chr3_0176 Misfolding (PAS_chr3_0176_misfold_m)
   PAS_chr3_0176_folding → PAS_chr3_0176_misfolding  (mitochondrion)

6257. PAS_chr3_0176 Misfolding (PAS_chr3_0176_degradation_misfolding_m)
   PAS_chr3_0176_misfolding → PAS_chr3_0176_subunit  (mitochondrion)

6258. PAS chr3 0177 ERAD misfold sec Kar2p complex (PAS_chr3_0177_misfold_ERAD_sec_Kar2p_complex)
   7 ATP + 7 H2O + PAS_chr3_0177 → 7 ADP + 7 Phosphate + 7 H+ + PAS_chr3_0177_misf  (endoplasmic reticulum)

6259. PAS_chr3_0177_ERAD2B
   PAS_chr3_0177_misf → PAS_chr3_0177_misf_G1  (endoplasmic reticulum)

6260. PAS_chr3_0177_ER no real function3 (PAS_chr3_0177_ERAD3B)
   PAS_chr3_0177_misf_G1 → PAS_chr3_0177_misf_G2  (endoplasmic reticulum)

6261. PAS_chr3_0177_ER no real function4 (PAS_chr3_0177_ERAD4B)
   PAS_chr3_0177_misf_G2 → PAS_chr3_0177_misf_G3  (endoplasmic reticulum)

6262. PAS chr3 0177 GPImisfoldII (PAS_chr3_0177_ERAD5B)
   PAS_chr3_0177_misf_G3 → PAS_chr3_0177_misf_G4  (endoplasmic reticulum)

6263. PAS_chr3_0177_Survaliancecplx formation of misfoled protein_Yos9p_Hrd3p_Hrd1p_Usa1p_Der1p (PAS_chr3_0177_ERADL_sec_Ubc6p_Ubc7p_Yos9p_Hrd1p_Hrd3p_Der1p_Usa1p_complex)
   PAS_chr3_0177_misf_G4 → PAS_chr3_0177_misf_G5  (endoplasmic reticulum)

6264. PAS_chr3_0177_cycle_accumulation
   PAS_chr3_0177_misf → PAS_chr3_0177_misf2  (endoplasmic reticulum)

6265. PAS chr3 0177 cycle accumulation sec acc kar2p complex (PAS_chr3_0177_cycle_accumulation_sec_acc_Kar2p_complex)
   70 ATP + 70 H2O + PAS_chr3_0177_misf2 → 70 ADP + 70 Phosphate + 70 H+ + PAS_chr3_0177_misfolding_acc  (endoplasmic reticulum)

6266. PAS chr3 0177 ERAD sec Dsk2p Rad23p Uba1p complex (PAS_chr3_0177_ERAD7C_sec_Dsk2p_Rad23p_Uba1p_complex)
   PAS_chr3_0177_misf_G6 → PAS_chr3_0177_misfolding  (cytoplasm)

6267. PAS_chr3_0177_degradation_misfolding_c
   PAS_chr3_0177_misfolding → PAS_chr3_0177_subunit  (cytoplasm)

6268. r_PAS_chr3_0177_subunit_degradation
   353 H2O + 353 ATP + PAS_chr3_0177_subunit → 353 H+ + 353 Phosphate + 8 L-Glutamine + 7 L-Glutamate + 353 ADP + 7 L-Methionine + 19 L-Serine + 30 L-Alanine + 10 L-Aspartate + 28 Glycine + 7 L-Asparagine + 10 L-Arginine + L-Tryptophan + 13 L-Phenylalanine + 22 L-Lysine + 8 L-Tyrosine + 20 L-Threonine + 2 L-Cysteine + 31 L-Leucine + 26 L-Valine + 11 L-Proline + 13 L-Isoleucine  (cytoplasm)

6269. PAS_chr3_0177_s_COPII_normal_ERGL1A_sec_Sec12p_Sar1p_Sec23p_Sec24p_Erv29p_Bet1p_Bos1p_complex Pre budding complex forming for soluble proteins (PAS_chr3_0177_COPII_normal_ERGL1A_sec_Sec12p_Sar1p_Sec23p_Sec24p_Erv29p_Bet1p_Bos1p_complex)
   H2O + GTP + PAS_chr3_0177 → Phosphate + H+ + GDP + PAS_chr3_0177_COP_coated  (endoplasmic reticulum)

6270. PAS_chr3_0177_s_COPII_normal_ERGL1A_sec_Sec12p_Sar1p_Shl23p_Lst1p_Erv29p_Bet1p_Bos1p_complex Pre budding complex forming for soluble proteins (PAS_chr3_0177_COPII_normal_ERGL1A_sec_Sec12p_Sar1p_Shl23p_Lst1p_Erv29p_Bet1p_Bos1p_complex)
   H2O + GTP + PAS_chr3_0177 → Phosphate + H+ + GDP + PAS_chr3_0177_COP_coated  (endoplasmic reticulum)

6271. PAS_chr3_0177 Mature (PAS_chr3_0177_Mature)
   PAS_chr3_0177 → PAS_chr3_0177_mature  (Golgi)

6272. PAS_chr3_0181 folding into m (PAS_chr3_0181_folding_m)
   PAS_chr3_0181_peptide → PAS_chr3_0181_folding  (mitochondrion)

6273. PAS_chr3_0181 Misfolding (PAS_chr3_0181_misfold_m)
   PAS_chr3_0181_folding → PAS_chr3_0181_misfolding  (mitochondrion)

6274. PAS_chr3_0181 Misfolding (PAS_chr3_0181_degradation_misfolding_m)
   PAS_chr3_0181_misfolding → PAS_chr3_0181_subunit  (mitochondrion)

6275. PAS_chr3_0184_degradation_misfolding_c
   PAS_chr3_0184_misfolding → PAS_chr3_0184_subunit  (cytoplasm)

6276. r_PAS_chr3_0184_subunit_degradation
   617 H2O + 617 ATP + PAS_chr3_0184_subunit → 617 H+ + 617 Phosphate + 28 L-Glutamine + 28 L-Glutamate + 617 ADP + 10 L-Methionine + 39 L-Serine + 24 L-Alanine + 26 L-Aspartate + 28 Glycine + 31 L-Asparagine + 14 L-Arginine + 3 L-Tryptophan + 20 L-Phenylalanine + 42 L-Lysine + 28 L-Tyrosine + 23 L-Threonine + 6 L-Cysteine + 32 L-Leucine + 12 L-Histidine + 33 L-Valine + 23 L-Proline + 26 L-Isoleucine  (cytoplasm)

6277. PAS chr3 0184 OG M1 M8 GLNG Golgi N linked glycosylation I sec Och1p complex (PAS_chr3_0184_GLNG_Golgi_N_linked_glycosylation_I_sec_Och1p_complex)
   GDP-D-mannose + PAS_chr3_0184_OG_M1_M8 → GDP + PAS_chr3_0184_OG_M1_M8_GNG_G1  (Golgi)

6278. PAS chr3 0184 OG M1 M8 GLNG Golgi N linked glycosylation II sec MPOLI complex (PAS_chr3_0184_GLNG_Golgi_N_linked_glycosylation_II_sec_MPOLI_complex)
   1.8 GDP-D-mannose + PAS_chr3_0184_OG_M1_M8_GNG_G1 → 1.8 GDP + PAS_chr3_0184_OG_M1_M8_GNG_G2  (Golgi)

6279. PAS chr3 0184 OG M1 M8 GLNG Golgi N linked glycosylation III sec MPoLII complex (PAS_chr3_0184_GLNG_Golgi_N_linked_glycosylation_III_sec_MPoLII_complex)
   6 GDP-D-mannose + PAS_chr3_0184_OG_M1_M8_GNG_G2 → 6 GDP + PAS_chr3_0184_OG_M1_M8_GNG_G3  (Golgi)

6280. PAS chr3 0184 OG M1 M8 GLNG Golgi N linked glycosylation II sec Mnn2pA complex (PAS_chr3_0184_GLNG_Golgi_N_linked_glycosylation_II_sec_Mnn2pA_complex)
   0.2 GDP-D-mannose + PAS_chr3_0184_OG_M1_M8_GNG_G3 → 0.2 GDP + PAS_chr3_0184_OG_M1_M8_GNG_G4  (Golgi)

6281. PAS chr3 0184 OG M1 M8 GNG G4 GLOG Golgi O linked manosylation I sec KTR complex (PAS_chr3_0184_GLOG_Golgi_O_linked_manosylation_I_sec_KTR_complex)
   2 GDP-D-mannose + PAS_chr3_0184_OG_M1_M8_GNG_G4 → 2 GDP + PAS_chr3_0184_OG_M1_M8_GNG_G4_GOG_G1  (Golgi)

6282. PAS_chr3_0184_OG_M1_M8_GNG_G4_GOG_G1 Mature (PAS_chr3_0184_Mature)
   PAS_chr3_0184_OG_M1_M8_GNG_G4_GOG_G1 → PAS_chr3_0184_OG_M1_M8_GNG_G4_GOG_G1_mature  (Golgi)

6283. PAS chr3 0184 OG M1 M8 GLNG Golgi N linked glycosylation II sec Mnn2pB complex (PAS_chr3_0184_GLNG_Golgi_N_linked_glycosylation_II_sec_Mnn2pB_complex)
   0.2 GDP-D-mannose + PAS_chr3_0184_OG_M1_M8_GNG_G3 → 0.2 GDP + PAS_chr3_0184_OG_M1_M8_GNG_G4  (Golgi)

6284. PAS chr3 0184 OG M1 M8 GLNG Golgi N linked glycosylation II sec Mnn2pC complex (PAS_chr3_0184_GLNG_Golgi_N_linked_glycosylation_II_sec_Mnn2pC_complex)
   0.2 GDP-D-mannose + PAS_chr3_0184_OG_M1_M8_GNG_G3 → 0.2 GDP + PAS_chr3_0184_OG_M1_M8_GNG_G4  (Golgi)

6285. PAS chr3 0198 ERAD misfold sec Kar2p complex (PAS_chr3_0198_misfold_ERAD_sec_Kar2p_complex)
   7 ATP + 7 H2O + PAS_chr3_0198 → 7 ADP + 7 Phosphate + 7 H+ + PAS_chr3_0198_misf  (endoplasmic reticulum)

6286. PAS_chr3_0198_ERAD2B
   PAS_chr3_0198_misf → PAS_chr3_0198_misf_G1  (endoplasmic reticulum)

6287. PAS_chr3_0198_ER no real function3 (PAS_chr3_0198_ERAD3B)
   PAS_chr3_0198_misf_G1 → PAS_chr3_0198_misf_G2  (endoplasmic reticulum)

6288. PAS_chr3_0198_ER no real function4 (PAS_chr3_0198_ERAD4B)
   PAS_chr3_0198_misf_G2 → PAS_chr3_0198_misf_G3  (endoplasmic reticulum)

6289. PAS chr3 0198 GPImisfoldII (PAS_chr3_0198_ERAD5B)
   PAS_chr3_0198_misf_G3 → PAS_chr3_0198_misf_G4  (endoplasmic reticulum)

6290. PAS chr3 0198 sec Ubc6p Ubc7p Hrd1p Hrd3p Der1p complex (PAS_chr3_0198_ERADM_sec_Ubc6p_Ubc7p_Hrd1p_Hrd3p_Der1p_complex)
   PAS_chr3_0198_misf_G4 → PAS_chr3_0198_misf_G5  (endoplasmic reticulum)

6291. PAS_chr3_0198_ERADM2_sec_Ubc6p_Ubc7p_Doa10p_complex
   PAS_chr3_0198_misf_G4 → PAS_chr3_0198_misf_G5  (endoplasmic reticulum)

6292. PAS_chr3_0198_cycle_accumulation
   PAS_chr3_0198_misf → PAS_chr3_0198_misf2  (endoplasmic reticulum)

6293. PAS chr3 0198 cycle accumulation sec acc kar2p complex (PAS_chr3_0198_cycle_accumulation_sec_acc_Kar2p_complex)
   70 ATP + 70 H2O + PAS_chr3_0198_misf2 → 70 ADP + 70 Phosphate + 70 H+ + PAS_chr3_0198_misfolding_acc  (endoplasmic reticulum)

6294. PAS chr3 0198 ERAD sec Dsk2p Rad23p Uba1p complex (PAS_chr3_0198_ERAD7C_sec_Dsk2p_Rad23p_Uba1p_complex)
   PAS_chr3_0198_misf_G6 → PAS_chr3_0198_misfolding  (cytoplasm)

6295. PAS_chr3_0198_degradation_misfolding_c
   PAS_chr3_0198_misfolding → PAS_chr3_0198_subunit  (cytoplasm)

6296. r_PAS_chr3_0198_subunit_degradation
   348 H2O + 348 ATP + PAS_chr3_0198_subunit → 348 H+ + 348 Phosphate + 7 L-Glutamine + 15 L-Glutamate + 348 ADP + 6 L-Methionine + 23 L-Serine + 18 L-Alanine + 12 L-Aspartate + 19 Glycine + 4 L-Asparagine + 12 L-Arginine + 6 L-Tryptophan + 20 L-Phenylalanine + 6 L-Lysine + 10 L-Tyrosine + 18 L-Threonine + 7 L-Cysteine + 24 L-Leucine + 6 L-Histidine + 19 L-Valine + 14 L-Proline + 23 L-Isoleucine  (cytoplasm)

6297. PAS_chr3_0198_COPII_TransM_ERGL1B_sec_Sec12p_Sar1p_Sec23p_Sec24p_Bet1p_Bos1p_complex Pre budding complex forming for soluble proteins (PAS_chr3_0198_COPII_TransM_ERGL1B_sec_Sec12p_Sar1p_Sec23p_Sec24p_Bet1p_Bos1p_complex)
   H2O + GTP + PAS_chr3_0198 → Phosphate + H+ + GDP + PAS_chr3_0198_COP_coated  (endoplasmic reticulum)

6298. PAS_chr3_0198_COPII_TransM_ERGL1B_sec_Sec12p_Sar1p_Shl23p_Lst1p_Bet1p_Bos1p_complex Pre budding complex forming for soluble proteins (PAS_chr3_0198_COPII_TransM_ERGL1B_sec_Sec12p_Sar1p_Shl23p_Lst1p_Bet1p_Bos1p_complex)
   H2O + GTP + PAS_chr3_0198 → Phosphate + H+ + GDP + PAS_chr3_0198_COP_coated  (endoplasmic reticulum)

6299. PAS_chr3_0198 Mature (PAS_chr3_0198_Mature)
   PAS_chr3_0198 → PAS_chr3_0198_mature  (Golgi)

6300. PAS chr3 0215 ERAD misfold sec Kar2p complex (PAS_chr3_0215_misfold_ERAD_sec_Kar2p_complex)
   10 ATP + 10 H2O + PAS_chr3_0215 → 10 ADP + 10 Phosphate + 10 H+ + PAS_chr3_0215_misf  (endoplasmic reticulum)

6301. PAS_chr3_0215_ERAD2B
   PAS_chr3_0215_misf → PAS_chr3_0215_misf_G1  (endoplasmic reticulum)

6302. PAS_chr3_0215_ER no real function3 (PAS_chr3_0215_ERAD3B)
   PAS_chr3_0215_misf_G1 → PAS_chr3_0215_misf_G2  (endoplasmic reticulum)

6303. PAS_chr3_0215_ER no real function4 (PAS_chr3_0215_ERAD4B)
   PAS_chr3_0215_misf_G2 → PAS_chr3_0215_misf_G3  (endoplasmic reticulum)

6304. PAS chr3 0215 GPImisfoldII (PAS_chr3_0215_ERAD5B)
   PAS_chr3_0215_misf_G3 → PAS_chr3_0215_misf_G4  (endoplasmic reticulum)

6305. PAS_chr3_0215_Survaliancecplx formation of misfoled protein_Yos9p_Hrd3p_Hrd1p_Usa1p_Der1p (PAS_chr3_0215_ERADL_sec_Ubc6p_Ubc7p_Yos9p_Hrd1p_Hrd3p_Der1p_Usa1p_complex)
   PAS_chr3_0215_misf_G4 → PAS_chr3_0215_misf_G5  (endoplasmic reticulum)

6306. PAS_chr3_0215_cycle_accumulation
   PAS_chr3_0215_misf → PAS_chr3_0215_misf2  (endoplasmic reticulum)

6307. PAS chr3 0215 cycle accumulation sec acc kar2p complex (PAS_chr3_0215_cycle_accumulation_sec_acc_Kar2p_complex)
   100 ATP + 100 H2O + PAS_chr3_0215_misf2 → 100 ADP + 100 Phosphate + 100 H+ + PAS_chr3_0215_misfolding_acc  (endoplasmic reticulum)

6308. PAS chr3 0215 ERAD sec Dsk2p Rad23p Uba1p complex (PAS_chr3_0215_ERAD7C_sec_Dsk2p_Rad23p_Uba1p_complex)
   PAS_chr3_0215_misf_G6 → PAS_chr3_0215_misfolding  (cytoplasm)

6309. PAS_chr3_0215_degradation_misfolding_c
   PAS_chr3_0215_misfolding → PAS_chr3_0215_subunit  (cytoplasm)

6310. r_PAS_chr3_0215_subunit_degradation
   466 H2O + 466 ATP + PAS_chr3_0215_subunit → 466 H+ + 466 Phosphate + 9 L-Glutamine + 26 L-Glutamate + 466 ADP + 8 L-Methionine + 24 L-Serine + 11 L-Alanine + 26 L-Aspartate + 16 Glycine + 22 L-Asparagine + 21 L-Arginine + 9 L-Tryptophan + 27 L-Phenylalanine + 23 L-Lysine + 30 L-Tyrosine + 19 L-Threonine + 8 L-Cysteine + 21 L-Leucine + 11 L-Histidine + 18 L-Valine + 15 L-Proline + 16 L-Isoleucine  (cytoplasm)

6311. PAS_chr3_0215_COPII_TransM_ERGL1B_sec_Sec12p_Sar1p_Sec23p_Sec24p_Bet1p_Bos1p_complex Pre budding complex forming for soluble proteins (PAS_chr3_0215_COPII_TransM_ERGL1B_sec_Sec12p_Sar1p_Sec23p_Sec24p_Bet1p_Bos1p_complex)
   H2O + GTP + PAS_chr3_0215 → Phosphate + H+ + GDP + PAS_chr3_0215_COP_coated  (endoplasmic reticulum)

6312. PAS_chr3_0215_COPII_TransM_ERGL1B_sec_Sec12p_Sar1p_Shl23p_Lst1p_Bet1p_Bos1p_complex Pre budding complex forming for soluble proteins (PAS_chr3_0215_COPII_TransM_ERGL1B_sec_Sec12p_Sar1p_Shl23p_Lst1p_Bet1p_Bos1p_complex)
   H2O + GTP + PAS_chr3_0215 → Phosphate + H+ + GDP + PAS_chr3_0215_COP_coated  (endoplasmic reticulum)

6313. PAS_chr3_0215 Mature (PAS_chr3_0215_Mature)
   PAS_chr3_0215 → PAS_chr3_0215_mature  (Golgi)

6314. PAS chr3 0218 ERAD misfold sec Kar2p complex (PAS_chr3_0218_misfold_ERAD_sec_Kar2p_complex)
   12 ATP + 12 H2O + PAS_chr3_0218 → 12 ADP + 12 Phosphate + 12 H+ + PAS_chr3_0218_misf  (endoplasmic reticulum)

6315. PAS_chr3_0218_ERAD2B
   PAS_chr3_0218_misf → PAS_chr3_0218_misf_G1  (endoplasmic reticulum)

6316. PAS_chr3_0218_ER no real function3 (PAS_chr3_0218_ERAD3B)
   PAS_chr3_0218_misf_G1 → PAS_chr3_0218_misf_G2  (endoplasmic reticulum)

6317. PAS_chr3_0218_ER no real function4 (PAS_chr3_0218_ERAD4B)
   PAS_chr3_0218_misf_G2 → PAS_chr3_0218_misf_G3  (endoplasmic reticulum)

6318. PAS chr3 0218 GPImisfoldII (PAS_chr3_0218_ERAD5B)
   PAS_chr3_0218_misf_G3 → PAS_chr3_0218_misf_G4  (endoplasmic reticulum)

6319. PAS chr3 0218 sec Ubc6p Ubc7p Hrd1p Hrd3p Der1p complex (PAS_chr3_0218_ERADM_sec_Ubc6p_Ubc7p_Hrd1p_Hrd3p_Der1p_complex)
   PAS_chr3_0218_misf_G4 → PAS_chr3_0218_misf_G5  (endoplasmic reticulum)

6320. PAS_chr3_0218_ERADM2_sec_Ubc6p_Ubc7p_Doa10p_complex
   PAS_chr3_0218_misf_G4 → PAS_chr3_0218_misf_G5  (endoplasmic reticulum)

6321. PAS_chr3_0218_cycle_accumulation
   PAS_chr3_0218_misf → PAS_chr3_0218_misf2  (endoplasmic reticulum)

6322. PAS chr3 0218 cycle accumulation sec acc kar2p complex (PAS_chr3_0218_cycle_accumulation_sec_acc_Kar2p_complex)
   120 ATP + 120 H2O + PAS_chr3_0218_misf2 → 120 ADP + 120 Phosphate + 120 H+ + PAS_chr3_0218_misfolding_acc  (endoplasmic reticulum)

6323. PAS chr3 0218 ERAD sec Dsk2p Rad23p Uba1p complex (PAS_chr3_0218_ERAD7C_sec_Dsk2p_Rad23p_Uba1p_complex)
   PAS_chr3_0218_misf_G6 → PAS_chr3_0218_misfolding  (cytoplasm)

6324. PAS_chr3_0218_degradation_misfolding_c
   PAS_chr3_0218_misfolding → PAS_chr3_0218_subunit  (cytoplasm)

6325. r_PAS_chr3_0218_subunit_degradation
   598 H2O + 598 ATP + PAS_chr3_0218_subunit → 598 H+ + 598 Phosphate + 14 L-Glutamine + 23 L-Glutamate + 598 ADP + 6 L-Methionine + 31 L-Serine + 15 L-Alanine + 17 L-Aspartate + 27 Glycine + 21 L-Asparagine + 28 L-Arginine + 5 L-Tryptophan + 26 L-Phenylalanine + 31 L-Lysine + 22 L-Tyrosine + 26 L-Threonine + 5 L-Cysteine + 49 L-Leucine + 17 L-Histidine + 34 L-Valine + 27 L-Proline + 37 L-Isoleucine  (cytoplasm)

6326. PAS_chr3_0218_COPII_TransM_ERGL1B_sec_Sec12p_Sar1p_Sec23p_Sec24p_Bet1p_Bos1p_complex Pre budding complex forming for soluble proteins (PAS_chr3_0218_COPII_TransM_ERGL1B_sec_Sec12p_Sar1p_Sec23p_Sec24p_Bet1p_Bos1p_complex)
   H2O + GTP + PAS_chr3_0218 → Phosphate + H+ + GDP + PAS_chr3_0218_COP_coated  (endoplasmic reticulum)

6327. PAS_chr3_0218_COPII_TransM_ERGL1B_sec_Sec12p_Sar1p_Shl23p_Lst1p_Bet1p_Bos1p_complex Pre budding complex forming for soluble proteins (PAS_chr3_0218_COPII_TransM_ERGL1B_sec_Sec12p_Sar1p_Shl23p_Lst1p_Bet1p_Bos1p_complex)
   H2O + GTP + PAS_chr3_0218 → Phosphate + H+ + GDP + PAS_chr3_0218_COP_coated  (endoplasmic reticulum)

6328. PAS_chr3_0218 Mature (PAS_chr3_0218_Mature)
   PAS_chr3_0218 → PAS_chr3_0218_mature  (Golgi)

6329. PAS_chr3_0222_degradation_misfolding_c
   PAS_chr3_0222_misfolding → PAS_chr3_0222_subunit  (cytoplasm)

6330. r_PAS_chr3_0222_subunit_degradation
   270 H2O + 270 ATP + PAS_chr3_0222_subunit → 270 H+ + 270 Phosphate + 7 L-Glutamine + 8 L-Glutamate + 270 ADP + 4 L-Methionine + 15 L-Serine + 16 L-Alanine + 2 L-Aspartate + 9 Glycine + 8 L-Asparagine + 7 L-Arginine + 7 L-Tryptophan + 12 L-Phenylalanine + 10 L-Lysine + 16 L-Tyrosine + 17 L-Threonine + L-Cysteine + 24 L-Leucine + L-Histidine + 22 L-Valine + 11 L-Proline + 12 L-Isoleucine  (cytoplasm)

6331. PAS chr3 0222 OG M1 GLOG Golgi O linked manosylation I sec KTR complex (PAS_chr3_0222_GLOG_Golgi_O_linked_manosylation_I_sec_KTR_complex)
   2 GDP-D-mannose + PAS_chr3_0222_OG_M1 → 2 GDP + PAS_chr3_0222_OG_M1_GOG_G1  (Golgi)

6332. PAS_chr3_0222_OG_M1_GOG_G1 Mature (PAS_chr3_0222_Mature)
   PAS_chr3_0222_OG_M1_GOG_G1 → PAS_chr3_0222_OG_M1_GOG_G1_mature  (Golgi)

6333. PAS_chr3_0225 folding into p (PAS_chr3_0225_folding_p)
   PAS_chr3_0225_peptide → PAS_chr3_0225_folding  (peroxisome)